Escherichia coli str. K-12 substr. MG1655 (brsynth/rpExtractSink): seed:Glutamine, Glutamate, Aspartate and Asparagine Biosynthesis/Fumarate to Aspartate
Organism: Escherichia coli K-12
12 reactions and 16 genes.
The model file names no subsystems; reactions are grouped by the subsystem or pathway that their identifiers have in BiGG, VMH, KEGG or MetaCyc, so a group may be only a fragment of its pathway.

reaction | equation | compartment | EC | gene rule | PMID
R27A5E88F | D-glutamate <=> L-glutamate | cytoplasm | 5.1.1.3 | MURI_ECOLI | -
R2A514FF5 | NH4(+) + ATP + L-glutamate => H(+) + L-glutamine + ADP + phosphate | cytoplasm | 6.3.1.2 | GLN1B_ECOLI or PUUA_ECOLI | -
R1D91677F | H2O + L-glutamine => NH4(+) + L-glutamate | cytoplasm | 1.4.1.13, 1.4.7.1, 3.5.1.2, 3.5.1.38, 4.3.3.6, 6.3.4.2, 6.3.5.2, 6.3.5.4, 6.3.5.5 | GLSA1_ECOLI or GLSA2_ECOLI or PABB_ECOLI | -
R18775C3C | NH4(+) + ATP + L-aspartate => H(+) + diphosphate + AMP + L-asparagine | cytoplasm | 6.3.1.1, 6.3.5.4 | ASNA_ECOLI | -
R3DEA5779 | L-asparagine + H2O => NH4(+) + L-aspartate | cytoplasm | 3.5.1.1, 3.5.1.38, 3.5.5.4 | ASPG1_ECOLI or IAAA_ECOLI | -
RA9996BE5 | H(+) + NH4(+) + 2-oxoglutarate + NADPH <=> H2O + NADP(+) + L-glutamate | cytoplasm | 1.4.1.13, 1.4.1.3, 1.4.1.4 | DHE4_ECOLI | -
R57BBA729 | 2-oxoglutarate + L-aspartate <=> oxaloacetate + L-glutamate | cytoplasm | 2.6.1.1 | AAT_ECOLI | -
R8C012C2B | H2O + ATP + L-glutamine + L-aspartate => H(+) + diphosphate + AMP + L-asparagine + L-glutamate | cytoplasm | 6.3.5.4 | ASNB_ECOLI | -
R90B66DB3 | L-aspartate => NH4(+) + fumarate | cytoplasm | 4.3.1.1 | ASPA_ECOLI | -
R83ED5B3 | H(+) + 2-oxoglutarate + L-glutamine + NADPH => NADP(+) + 2 L-glutamate | cytoplasm | 1.4.1.13 | GLTB_ECOLI and GLTD_ECOLI | -
R288ABFC2 | H2O + L-glutamine => NH4(+) + L-glutamate | periplasmic space | 1.4.1.13, 1.4.7.1, 3.5.1.2, 3.5.1.38, 4.3.3.6, 6.3.4.2, 6.3.5.2, 6.3.5.4, 6.3.5.5 | ASPG2_ECOLI | -
R396FA75E | L-asparagine + H2O => NH4(+) + L-aspartate | periplasmic space | 3.5.1.1, 3.5.1.38, 3.5.5.4 | ASPG2_ECOLI | -

Genes: ASNA_ECOLI, GLSA1_ECOLI, GLSA2_ECOLI, PABB_ECOLI, MURI_ECOLI, ASPG2_ECOLI, GLN1B_ECOLI, PUUA_ECOLI, ASPG1_ECOLI, IAAA_ECOLI, AAT_ECOLI, GLTB_ECOLI, GLTD_ECOLI, ASNB_ECOLI, ASPA_ECOLI, DHE4_ECOLI